Path2Models BMID000000142438: Propanoate metabolism
Organism: Streptococcus intermedius (strain JTH08)
5 reactions and 10 genes.
The model assigns no subsystems; reactions are grouped by the KEGG pathway of their KEGG reaction, so a group may be only a fragment of its pathway. Arrows are two-way because the pipeline did not curate directions.

1. Acetyl-CoA:carbon-dioxide ligase (ADP-forming), EC 6.4.1.2
   H(+) + malonyl-CoA(5-) + ADP + phosphate <=> acetyl-CoA(4-) + ATP + bicarbonate  (intracellular)
   Genes: SCIM_0278 or SCIM_0280 or SCIM_0281 or SCIM_0282
   KEGG R00742

2. ATP:propanoate phosphotransferase, EC 2.7.2.1, 2.7.2.15
   ATP + propionate <=> propanoyl phosphate + ADP  (intracellular)
   Genes: SCIM_1488
   KEGG R01353

3. propanoyl-CoA:phosphate propanoyltransferase, EC 2.3.1.8, 2.3.1.n10
   CoA + propanoyl phosphate <=> propionyl-CoA(4-) + phosphate  (intracellular)
   Genes: SCIM_1030
   KEGG R00921

4. propanoyl-CoA:formate C-propanoyltransferase, EC 2.3.1.54
   formate + propionyl-CoA(4-) <=> CoA + 2-oxobutanoate  (intracellular)
   Genes: SCIM_0189 or SCIM_0562 or SCIM_0634
   KEGG R06987

5. 2-Hydroxybutyrate:NAD+ oxidoreductase, EC 1.1.1.27
   H(+) + NADH(2-) + 2-oxobutanoate <=> 2-hydroxybutyrate + NAD(+)  (intracellular)
   Genes: SCIM_0829
   KEGG R01000

Genes: SCIM_0278, SCIM_0280, SCIM_0281, SCIM_0282, SCIM_1030, SCIM_0189, SCIM_0562, SCIM_0634, SCIM_1488, SCIM_0829